One subsystem of Lactobacillus plantarum subsp. plantarum strain wikim18 (Tjmoutinho/Lactobacillus), a genome-scale metabolic model of Lactiplantibacillus plantarum subsp. plantarum: 109 reactions and 120 genes.
The model file names no subsystems; reactions are grouped by the subsystem or pathway that their identifiers have in BiGG, VMH, KEGG or MetaCyc, so a group may be only a fragment of its pathway.

reaction | equation | compartment | EC | gene rule | PMID
hydrogenase (ubiquinone-8: 2 protons) | 2 H+ [cytosol] + H2 [cytosol] + Ubiquinone-8 [cytosol] => 2 H+ [extracellular] + Ubiquinol-8 [cytosol] | several | 1.18.99.1 | 337330_._6_._peg_._2380 | -
L-methionine R-oxide transport via ABC system | H2O [cytosol] + ATP [cytosol] + L-methionine R-oxide [extracellular] => ADP [cytosol] + Phosphate [cytosol] + H+ [cytosol] + L-methionine R-oxide [cytosol] | several | - | (337330_._6_._peg_._1897 or 337330_._6_._peg_._2202 or 337330_._6_._peg_._2643) and (337330_._6_._peg_._1898 or 337330_._6_._peg_._2201 or 337330_._6_._peg_._2641) | -
Lead (Pb+2) ABC transporter | H2O [cytosol] + ATP [cytosol] + Pb [cytosol] => ADP [cytosol] + Phosphate [cytosol] + H+ [cytosol] + Pb [extracellular] | several | - | 337330_._6_._peg_._1311 or 337330_._6_._peg_._252 or 337330_._6_._peg_._282 | -
glycine transport in/out via proton symport | Glycine [extracellular] + H+ [extracellular] <=> Glycine [cytosol] + H+ [cytosol] | several | 2.A.3.1.- | 337330_._6_._peg_._1835 or 337330_._6_._peg_._273 or 337330_._6_._peg_._2739 | -
oligopeptide-transporting ATPase | H2O [cytosol] + ATP [cytosol] + L-alanylglycine [extracellular] => ADP [cytosol] + Phosphate [cytosol] + H+ [cytosol] + L-alanylglycine [cytosol] | several | 3.6.3.23, 3.A.1.5.- | (337330_._6_._peg_._1344 or 337330_._6_._peg_._639) or (337330_._6_._peg_._1342 or 337330_._6_._peg_._637) or (337330_._6_._peg_._1343 or 337330_._6_._peg_._638) or (337330_._6_._peg_._1016 or 337330_._6_._peg_._1340 or 337330_._6_._peg_._2032 or 337330_._6_._peg_._2053 or 337330_._6_._peg_._2110 or 337330_._6_._peg_._2111 or 337330_._6_._peg_._537 or 337330_._6_._peg_._635) | -
Dipeptide transport via ABC system (ala-thr) | H2O [cytosol] + ATP [cytosol] + ala-L-Thr-L [extracellular] => ADP [cytosol] + Phosphate [cytosol] + H+ [cytosol] + ala-L-Thr-L [cytosol] | several | 3.A.1.5.- | (337330_._6_._peg_._1344 or 337330_._6_._peg_._639) or (337330_._6_._peg_._1342 or 337330_._6_._peg_._637) or (337330_._6_._peg_._1343 or 337330_._6_._peg_._638) or (337330_._6_._peg_._1016 or 337330_._6_._peg_._1340 or 337330_._6_._peg_._2032 or 337330_._6_._peg_._2053 or 337330_._6_._peg_._2110 or 337330_._6_._peg_._2111 or 337330_._6_._peg_._537 or 337330_._6_._peg_._635) | -
Dipeptide transport via ABC system (ala-glu) | H2O [cytosol] + ATP [cytosol] + ala-L-glu-L [extracellular] => ADP [cytosol] + Phosphate [cytosol] + H+ [cytosol] + ala-L-glu-L [cytosol] | several | 3.A.1.5.- | (337330_._6_._peg_._1344 or 337330_._6_._peg_._639) or (337330_._6_._peg_._1342 or 337330_._6_._peg_._637) or (337330_._6_._peg_._1343 or 337330_._6_._peg_._638) or (337330_._6_._peg_._1016 or 337330_._6_._peg_._1340 or 337330_._6_._peg_._2032 or 337330_._6_._peg_._2053 or 337330_._6_._peg_._2110 or 337330_._6_._peg_._2111 or 337330_._6_._peg_._537 or 337330_._6_._peg_._635) | -
salicin transport via PEP:Pyr PTS | Phosphoenolpyruvate [cytosol] + Salicin [extracellular] <=> Pyruvate [cytosol] + Salicin-6P [cytosol] | several | - | (337330_._6_._peg_._148 or 337330_._6_._peg_._166) and (337330_._6_._peg_._148 or 337330_._6_._peg_._166) and (337330_._6_._peg_._148 or 337330_._6_._peg_._166 or 337330_._6_._peg_._3000) and 337330_._6_._peg_._1350 | -
D-glucosamine transport via PEP:Pyr PTS | Phosphoenolpyruvate [cytosol] + GLUM [extracellular] <=> Pyruvate [cytosol] + D-Glucosamine phosphate [cytosol] | several | - | 337330_._6_._peg_._1350 | -
D-fructose transport via PEP:Pyr PTS | Phosphoenolpyruvate [cytosol] + D-Fructose [extracellular] <=> Pyruvate [cytosol] + D-fructose-1-phosphate [cytosol] | several | - | 337330_._6_._peg_._1350 and 337330_._6_._peg_._1699 and 337330_._6_._peg_._1699 and 337330_._6_._peg_._1699 | -
mannitol transport via PEP:Pyr PTS | Phosphoenolpyruvate [cytosol] + D-Mannitol [extracellular] <=> Pyruvate [cytosol] + D-mannitol-1-phosphate [cytosol] | several | - | 337330_._6_._peg_._1350 and 337330_._6_._peg_._2308 and 337330_._6_._peg_._2310 and 337330_._6_._peg_._2310 | -
maltose transport via PEP:Pyr PTS | Phosphoenolpyruvate [cytosol] + Maltose [extracellular] <=> Pyruvate [cytosol] + maltose-6-phosphate [cytosol] | several | - | 337330_._6_._peg_._1350 | -
sucrose transport via PEP:Pyr PTS | Phosphoenolpyruvate [cytosol] + Sucrose [extracellular] <=> Pyruvate [cytosol] + 6-Phosphosucrose [cytosol] | several | - | (337330_._6_._peg_._1622 or 337330_._6_._peg_._2099) and (337330_._6_._peg_._1622 or 337330_._6_._peg_._2099) and 337330_._6_._peg_._1350 | -
Galactitol transport via PEP:Pyr PTS | Phosphoenolpyruvate [cytosol] + Dulcose [extracellular] <=> Pyruvate [cytosol] + Galactitol 1-phosphate [cytosol] | several | - | 337330_._6_._peg_._1350 | -
N-Acetyl-D-glucosamine transport via PEP:Pyr PTS | Phosphoenolpyruvate [cytosol] + N-Acetyl-D-glucosamine [extracellular] <=> Pyruvate [cytosol] + N-Acetyl-D-glucosamine 6-phosphate [cytosol] | several | - | (337330_._6_._peg_._2409 or 337330_._6_._peg_._3124) and (337330_._6_._peg_._2409 or 337330_._6_._peg_._3124) and 337330_._6_._peg_._1350 | -
arbutin transport via PEP:Pyr PTS | Phosphoenolpyruvate [cytosol] + Ursin [extracellular] <=> Pyruvate [cytosol] + Arbutin-6P [cytosol] | several | - | (337330_._6_._peg_._148 or 337330_._6_._peg_._166) and (337330_._6_._peg_._148 or 337330_._6_._peg_._166) and (337330_._6_._peg_._148 or 337330_._6_._peg_._166 or 337330_._6_._peg_._3000) and 337330_._6_._peg_._1350 | -
D-sorbitol transport via PEP:Pyr PTS | Phosphoenolpyruvate [cytosol] + Sorbitol [extracellular] <=> Pyruvate [cytosol] + Sorbitol 6-phosphate [cytosol] | several | - | 337330_._6_._peg_._1350 and 337330_._6_._peg_._1948 and 337330_._6_._peg_._1950 | -
D-mannose transport via PEP:Pyr PTS | Phosphoenolpyruvate [cytosol] + D-Mannose [extracellular] <=> Pyruvate [cytosol] + D-mannose-6-phosphate [cytosol] | several | - | 337330_._6_._peg_._305 or ((337330_._6_._peg_._300 or 337330_._6_._peg_._301 or 337330_._6_._peg_._307) and (337330_._6_._peg_._300 or 337330_._6_._peg_._301 or 337330_._6_._peg_._307) and 337330_._6_._peg_._1350 and 337330_._6_._peg_._306) | -
D-glucose transport via PEP:Pyr PTS | D-Glucose [extracellular] + Phosphoenolpyruvate [cytosol] <=> Pyruvate [cytosol] + D-glucose-6-phosphate [cytosol] | several | - | 337330_._6_._peg_._1350 | -
trehalose transport via PEP:Pyr PTS | Phosphoenolpyruvate [cytosol] + TRHL [extracellular] <=> Pyruvate [cytosol] + Trehalose 6-phosphate [cytosol] | several | - | (337330_._6_._peg_._1644 or 337330_._6_._peg_._2434 or 337330_._6_._peg_._2435) and (337330_._6_._peg_._1644 or 337330_._6_._peg_._2434 or 337330_._6_._peg_._2435) and 337330_._6_._peg_._1350 | -
cellobiose transport via PEP:Pyr PTS | Phosphoenolpyruvate [cytosol] + CELB [extracellular] <=> Pyruvate [cytosol] + cellobiose 6-phoshate [cytosol] | several | - | ((337330_._6_._peg_._2357 or 337330_._6_._peg_._2450 or 337330_._6_._peg_._2593 or 337330_._6_._peg_._2596 or 337330_._6_._peg_._2978 or 337330_._6_._peg_._3000 or 337330_._6_._peg_._3001 or 337330_._6_._peg_._3101 or 337330_._6_._peg_._3143) and (337330_._6_._peg_._2948 or 337330_._6_._peg_._3070)) or (337330_._6_._peg_._2947 or 337330_._6_._peg_._3100) | -
Cadmium-translocating P-type ATPase | H2O [cytosol] + ATP [cytosol] + Cd2+ [cytosol] => ADP [cytosol] + Phosphate [cytosol] + H+ [cytosol] + Cd2+ [extracellular] | several | 3.6.3.3, 3.6.3.46, 3.A.3.-.- | 337330_._6_._peg_._1311 or 337330_._6_._peg_._252 or 337330_._6_._peg_._282 | -
ATP phosphohydrolase (glycerol-3-phosphate-importing) | H2O [cytosol] + ATP [cytosol] + Glycerol-3-phosphate [extracellular] => ADP [cytosol] + Phosphate [cytosol] + H+ [cytosol] + Glycerol-3-phosphate [cytosol] | several | 3.6.3.20, 7.6.2.j | 337330_._6_._peg_._51 or 337330_._6_._peg_._52 | -
H2Ot5 | H2O [cytosol] => H2O [extracellular] | several | - | - | -
Na+/glutamate symport | L-Glutamate [extracellular] + Na+ [extracellular] <=> L-Glutamate [cytosol] + Na+ [cytosol] | several | - | 337330_._6_._peg_._1274 | -
oligopeptide-transporting ATPase | H2O [cytosol] + ATP [cytosol] + Cys-Gly [extracellular] => ADP [cytosol] + Phosphate [cytosol] + H+ [cytosol] + Cys-Gly [cytosol] | several | 3.6.3.23, 3.A.1.5.- | (337330_._6_._peg_._1344 or 337330_._6_._peg_._639) or (337330_._6_._peg_._1342 or 337330_._6_._peg_._637) or (337330_._6_._peg_._1343 or 337330_._6_._peg_._638) or (337330_._6_._peg_._1016 or 337330_._6_._peg_._1340 or 337330_._6_._peg_._2032 or 337330_._6_._peg_._2053 or 337330_._6_._peg_._2110 or 337330_._6_._peg_._2111 or 337330_._6_._peg_._537 or 337330_._6_._peg_._635) | -
D-gluconate transport via proton symport, reversible | H+ [extracellular] + GLCN [extracellular] <=> H+ [cytosol] + GLCN [cytosol] | several | - | 337330_._6_._peg_._1318 | -
Ammonia transport via diffusion | NH3 [extracellular] <=> NH3 [cytosol] | several | - | 337330_._6_._peg_._74 | -
iron (II) transport via ABC system | H2O [cytosol] + ATP [cytosol] + Fe2+ [extracellular] => ADP [cytosol] + Phosphate [cytosol] + H+ [cytosol] + Fe2+ [cytosol] | several | - | 337330_._6_._peg_._796 | -
oligopeptide-transporting ATPase | H2O [cytosol] + ATP [cytosol] + Gly-Met [extracellular] => ADP [cytosol] + Phosphate [cytosol] + H+ [cytosol] + Gly-Met [cytosol] | several | 3.6.3.23, 3.A.1.5.- | (337330_._6_._peg_._1344 or 337330_._6_._peg_._639) or (337330_._6_._peg_._1342 or 337330_._6_._peg_._637) or (337330_._6_._peg_._1343 or 337330_._6_._peg_._638) or (337330_._6_._peg_._1016 or 337330_._6_._peg_._1340 or 337330_._6_._peg_._2032 or 337330_._6_._peg_._2053 or 337330_._6_._peg_._2110 or 337330_._6_._peg_._2111 or 337330_._6_._peg_._537 or 337330_._6_._peg_._635) | -
phosphate-transporting ATPase | H2O [cytosol] + ATP [cytosol] + Phosphate [extracellular] <=> ADP [cytosol] + 2 Phosphate [cytosol] + H+ [cytosol] | several | 3.6.3.27, 3.A.1.7.-, 7.3.2.1 | (337330_._6_._peg_._971 or 337330_._6_._peg_._981) and (337330_._6_._peg_._984 or 337330_._6_._peg_._985) and 337330_._6_._peg_._982 and 337330_._6_._peg_._983 | -
nonpolar-amino-acid-transporting ATPase | H2O [cytosol] + ATP [cytosol] + L-Methionine [extracellular] => ADP [cytosol] + Phosphate [cytosol] + L-Methionine [cytosol] + H+ [cytosol] | several | 3.6.3.22 | (337330_._6_._peg_._1897 or 337330_._6_._peg_._2202 or 337330_._6_._peg_._2643) and (337330_._6_._peg_._1898 or 337330_._6_._peg_._2201 or 337330_._6_._peg_._2641) | -
cytochrome oxidase bo3 (ubiquinol-8: 2.5 protons) | 0.5 O2 [cytosol] + 2.5 H+ [cytosol] + Ubiquinol-8 [cytosol] => H2O [cytosol] + 2.5 H+ [extracellular] + Ubiquinone-8 [cytosol] | several | - | 337330_._6_._peg_._2379 and 337330_._6_._peg_._2380 | -
Choline ABC transport | H2O [cytosol] + ATP [cytosol] + Choline sulfate [extracellular] => ADP [cytosol] + Phosphate [cytosol] + H+ [cytosol] + Choline sulfate [cytosol] | several | - | 337330_._6_._peg_._924 | -
zinc transport via ABC system | H2O [cytosol] + ATP [cytosol] + Zn2+ [extracellular] => ADP [cytosol] + Phosphate [cytosol] + Zn2+ [cytosol] + H+ [cytosol] | several | 3.A.1.15.-, 7.2.2.s | 337330_._6_._peg_._2570 | -
choline transport via ABC system | H2O [cytosol] + ATP [cytosol] + Choline [extracellular] => ADP [cytosol] + Phosphate [cytosol] + H+ [cytosol] + Choline [cytosol] | several | - | 337330_._6_._peg_._924 | -
oligopeptide-transporting ATPase | H2O [cytosol] + ATP [cytosol] + ala-L-asp-L [extracellular] => ADP [cytosol] + Phosphate [cytosol] + H+ [cytosol] + ala-L-asp-L [cytosol] | several | 3.6.3.23, 3.A.1.5.- | (337330_._6_._peg_._1344 or 337330_._6_._peg_._639) or (337330_._6_._peg_._1342 or 337330_._6_._peg_._637) or (337330_._6_._peg_._1343 or 337330_._6_._peg_._638) or (337330_._6_._peg_._1016 or 337330_._6_._peg_._1340 or 337330_._6_._peg_._2032 or 337330_._6_._peg_._2053 or 337330_._6_._peg_._2110 or 337330_._6_._peg_._2111 or 337330_._6_._peg_._537 or 337330_._6_._peg_._635) | -
Gly-Phe ABC transporters | H2O [cytosol] + ATP [cytosol] + Gly-Phe [extracellular] => ADP [cytosol] + Phosphate [cytosol] + H+ [cytosol] + Gly-Phe [cytosol] | several | 3.A.1.5.- | (337330_._6_._peg_._1344 or 337330_._6_._peg_._639) or (337330_._6_._peg_._1342 or 337330_._6_._peg_._637) or (337330_._6_._peg_._1343 or 337330_._6_._peg_._638) or (337330_._6_._peg_._1016 or 337330_._6_._peg_._1340 or 337330_._6_._peg_._2032 or 337330_._6_._peg_._2053 or 337330_._6_._peg_._2110 or 337330_._6_._peg_._2111 or 337330_._6_._peg_._537 or 337330_._6_._peg_._635) | -
D-serine transport via proton symport | H+ [extracellular] + D-Serine [extracellular] <=> H+ [cytosol] + D-Serine [cytosol] | several | 2.A.3.1.- | 337330_._6_._peg_._1835 or 337330_._6_._peg_._273 or 337330_._6_._peg_._2739 | -
SERt2 | L-Serine [extracellular] + H+ [extracellular] <=> L-Serine [cytosol] + H+ [cytosol] | several | 2.A.42.-.- | (337330_._6_._peg_._1835 or 337330_._6_._peg_._273 or 337330_._6_._peg_._2739) or 337330_._6_._peg_._2488 | -
D-xylose transport in via proton symport | H+ [extracellular] + Xylose [extracellular] <=> H+ [cytosol] + Xylose [cytosol] | several | - | 337330_._6_._peg_._2652 or 337330_._6_._peg_._2794 | -
ferrichrome transport via ABC system | H2O [cytosol] + ATP [cytosol] + Ferrichrome [extracellular] => ADP [cytosol] + Phosphate [cytosol] + H+ [cytosol] + Ferrichrome [cytosol] | several | - | 337330_._6_._peg_._2133 | -
D-methionine transport via ABC system | H2O [cytosol] + ATP [cytosol] + D-Methionine [extracellular] => ADP [cytosol] + Phosphate [cytosol] + H+ [cytosol] + D-Methionine [cytosol] | several | 7.4.2.j | (337330_._6_._peg_._1897 or 337330_._6_._peg_._2202 or 337330_._6_._peg_._2643) and (337330_._6_._peg_._1898 or 337330_._6_._peg_._2201 or 337330_._6_._peg_._2641) | -
Butyro-betaine ABC transport | H2O [cytosol] + ATP [cytosol] + Butyro-betaine [extracellular] => ADP [cytosol] + Phosphate [cytosol] + H+ [cytosol] + Butyro-betaine [cytosol] | several | - | (337330_._6_._peg_._2958 or 337330_._6_._peg_._90) and (337330_._6_._peg_._2959 or 337330_._6_._peg_._90) and (337330_._6_._peg_._2960 or 337330_._6_._peg_._91) | -
Gly-Cys ABC transporters | H2O [cytosol] + ATP [cytosol] + Gly-Cys [extracellular] => ADP [cytosol] + Phosphate [cytosol] + H+ [cytosol] + Gly-Cys [cytosol] | several | 3.A.1.5.- | (337330_._6_._peg_._1344 or 337330_._6_._peg_._639) or (337330_._6_._peg_._1342 or 337330_._6_._peg_._637) or (337330_._6_._peg_._1343 or 337330_._6_._peg_._638) or (337330_._6_._peg_._1016 or 337330_._6_._peg_._1340 or 337330_._6_._peg_._2032 or 337330_._6_._peg_._2053 or 337330_._6_._peg_._2110 or 337330_._6_._peg_._2111 or 337330_._6_._peg_._537 or 337330_._6_._peg_._635) | -
Xanthine ion-coupled transport | H+ [extracellular] + XAN [extracellular] <=> H+ [cytosol] + XAN [cytosol] | several | 2.A.40.-.- | 337330_._6_._peg_._693 | -
oligopeptide-transporting ATPase | H2O [cytosol] + ATP [cytosol] + Gly-Gln [extracellular] => ADP [cytosol] + Phosphate [cytosol] + H+ [cytosol] + Gly-Gln [cytosol] | several | 3.6.3.23, 3.A.1.5.- | (337330_._6_._peg_._1344 or 337330_._6_._peg_._639) or (337330_._6_._peg_._1342 or 337330_._6_._peg_._637) or (337330_._6_._peg_._1343 or 337330_._6_._peg_._638) or (337330_._6_._peg_._1016 or 337330_._6_._peg_._1340 or 337330_._6_._peg_._2032 or 337330_._6_._peg_._2053 or 337330_._6_._peg_._2110 or 337330_._6_._peg_._2111 or 337330_._6_._peg_._537 or 337330_._6_._peg_._635) | -
allantoin transport in via proton symport | H+ [extracellular] + Allantoin [extracellular] <=> H+ [cytosol] + Allantoin [cytosol] | several | - | 337330_._6_._peg_._244 | -
riboflavin transport in via proton symport | H+ [extracellular] + Riboflavin [extracellular] <=> H+ [cytosol] + Riboflavin [cytosol] | several | - | 337330_._6_._peg_._1730 | -
D-alanine transport via proton symport | H+ [extracellular] + D-Alanine [extracellular] <=> H+ [cytosol] + D-Alanine [cytosol] | several | 2.A.3.1.- | (337330_._6_._peg_._1835 or 337330_._6_._peg_._273 or 337330_._6_._peg_._2739) or (337330_._6_._peg_._1835 or 337330_._6_._peg_._273 or 337330_._6_._peg_._2739) | -
cytosine transport in via proton symport | H+ [extracellular] + Cytosine [extracellular] <=> H+ [cytosol] + Cytosine [cytosol] | several | - | 337330_._6_._peg_._244 | -
Na+/malate symporter | L-Malate [extracellular] + Na+ [extracellular] <=> L-Malate [cytosol] + Na+ [cytosol] | several | - | 337330_._6_._peg_._410 or 337330_._6_._peg_._507 | -
a-ketoglutarate/malate translocator, extracellular | 2-Oxoglutarate [cytosol] + L-Malate [extracellular] <=> 2-Oxoglutarate [extracellular] + L-Malate [cytosol] | several | - | 337330_._6_._peg_._399 | -
Transport of a-ketoglutarate, extracellular | 2-Oxoglutarate [extracellular] + H+ [extracellular] <=> 2-Oxoglutarate [cytosol] + H+ [cytosol] | several | 2.A.1.6.- | 337330_._6_._peg_._410 or 337330_._6_._peg_._507 | -
Maltose permease MAL31 | H+ [extracellular] + L-Malate [extracellular] <=> H+ [cytosol] + L-Malate [cytosol] | several | 2.A.56.-.- | 337330_._6_._peg_._410 or 337330_._6_._peg_._507 | -
Thiamine transporter | H+ [extracellular] + Thiamin [extracellular] <=> H+ [cytosol] + Thiamin [cytosol] | several | - | 337330_._6_._peg_._244 | -
L-lactate reversible transport via proton symport | H+ [extracellular] + L-Lactate [extracellular] <=> H+ [cytosol] + L-Lactate [cytosol] | several | - | 337330_._6_._peg_._1832 | -
L-lysine reversible transport via proton symport | L-Lysine [extracellular] + H+ [extracellular] <=> L-Lysine [cytosol] + H+ [cytosol] | several | - | 337330_._6_._peg_._2970 | -
Glycine betaine transport via ABC system | H2O [cytosol] + ATP [cytosol] + BET [extracellular] => ADP [cytosol] + Phosphate [cytosol] + H+ [cytosol] + BET [cytosol] | several | 3.A.1.12.- | ((337330_._6_._peg_._2958 or 337330_._6_._peg_._90) and (337330_._6_._peg_._2959 or 337330_._6_._peg_._90) and (337330_._6_._peg_._2960 or 337330_._6_._peg_._91)) or (337330_._6_._peg_._2960 or 337330_._6_._peg_._91) | -
Gly-Try ABC transporters | H2O [cytosol] + ATP [cytosol] + Gly-Tyr [extracellular] => ADP [cytosol] + Phosphate [cytosol] + H+ [cytosol] + Gly-Tyr [cytosol] | several | 3.A.1.5.- | (337330_._6_._peg_._1344 or 337330_._6_._peg_._639) or (337330_._6_._peg_._1342 or 337330_._6_._peg_._637) or (337330_._6_._peg_._1343 or 337330_._6_._peg_._638) or (337330_._6_._peg_._1016 or 337330_._6_._peg_._1340 or 337330_._6_._peg_._2032 or 337330_._6_._peg_._2053 or 337330_._6_._peg_._2110 or 337330_._6_._peg_._2111 or 337330_._6_._peg_._537 or 337330_._6_._peg_._635) | -
ATP phosphohydrolase (ferric-ion-transporting) | H2O [cytosol] + ATP [cytosol] + fe3 [extracellular] => ADP [cytosol] + Phosphate [cytosol] + H+ [cytosol] + fe3 [cytosol] | several | 3.6.3.30, 7.2.2.e | - | -
Proton sodium antiport | H+ [cytosol] + Na+ [extracellular] <=> H+ [extracellular] + Na+ [cytosol] | several | - | (337330_._6_._peg_._108 or 337330_._6_._peg_._1267 or 337330_._6_._peg_._3060) or (337330_._6_._peg_._1250 or 337330_._6_._peg_._151 or 337330_._6_._peg_._720) or (337330_._6_._peg_._1250 or 337330_._6_._peg_._151 or 337330_._6_._peg_._720) | -
Nitrate reductase (Menaquinol-8) | 2 H+ [cytosol] + Nitrate [cytosol] + Menaquinol 8 [cytosol] <=> H2O [cytosol] + 2 H+ [extracellular] + Nitrite [cytosol] + Menaquinone 8 [cytosol] | several | - | 337330_._6_._peg_._827 and 337330_._6_._peg_._828 and 337330_._6_._peg_._829 and 337330_._6_._peg_._830 | -
manganese transport in via proton symport | Mn2+ [extracellular] + H+ [extracellular] => Mn2+ [cytosol] + H+ [cytosol] | several | 2.A.55.-.- | 337330_._6_._peg_._2388 or 337330_._6_._peg_._2441 or 337330_._6_._peg_._2685 | -
cobalt transport in/out via permease (no H+) | Co2+ [cytosol] <=> Co2+ [extracellular] | several | - | 337330_._6_._peg_._1432 or 337330_._6_._peg_._3170 | -
Nitrate reductase (Ubiquinol-8) | 2 H+ [cytosol] + Nitrate [cytosol] + Ubiquinol-8 [cytosol] => H2O [cytosol] + 2 H+ [extracellular] + Nitrite [cytosol] + Ubiquinone-8 [cytosol] | several | 1.7.99.4 | 337330_._6_._peg_._827 and 337330_._6_._peg_._828 and 337330_._6_._peg_._829 and 337330_._6_._peg_._830 | -
arsenobetaine transport in via ABC system | H2O [cytosol] + ATP [cytosol] + ARSENOBETAINE [extracellular] => ADP [cytosol] + Phosphate [cytosol] + H+ [cytosol] + ARSENOBETAINE [cytosol] | several | - | (337330_._6_._peg_._2958 or 337330_._6_._peg_._90) and (337330_._6_._peg_._2959 or 337330_._6_._peg_._90) and (337330_._6_._peg_._2960 or 337330_._6_._peg_._91) | -
L-methionine S-oxide transport via ABC system | H2O [cytosol] + ATP [cytosol] + L-Methionine S-oxide [extracellular] => ADP [cytosol] + Phosphate [cytosol] + H+ [cytosol] + L-Methionine S-oxide [cytosol] | several | - | (337330_._6_._peg_._1897 or 337330_._6_._peg_._2202 or 337330_._6_._peg_._2643) and (337330_._6_._peg_._1898 or 337330_._6_._peg_._2201 or 337330_._6_._peg_._2641) | -
Mercury (Hg+2) ABC transporter | H2O [cytosol] + ATP [cytosol] + Hg2+ [cytosol] => ADP [cytosol] + Phosphate [cytosol] + H+ [cytosol] + Hg2+ [extracellular] | several | - | 337330_._6_._peg_._1311 or 337330_._6_._peg_._252 or 337330_._6_._peg_._282 | -
oligopeptide-transporting ATPase | H2O [cytosol] + ATP [cytosol] + Ala-Leu [extracellular] => ADP [cytosol] + Phosphate [cytosol] + H+ [cytosol] + Ala-Leu [cytosol] | several | 3.6.3.23, 3.A.1.5.- | (337330_._6_._peg_._1344 or 337330_._6_._peg_._639) or (337330_._6_._peg_._1342 or 337330_._6_._peg_._637) or (337330_._6_._peg_._1343 or 337330_._6_._peg_._638) or (337330_._6_._peg_._1016 or 337330_._6_._peg_._1340 or 337330_._6_._peg_._2032 or 337330_._6_._peg_._2053 or 337330_._6_._peg_._2110 or 337330_._6_._peg_._2111 or 337330_._6_._peg_._537 or 337330_._6_._peg_._635) | -
oligopeptide-transporting ATPase | H2O [cytosol] + ATP [cytosol] + gly-asp-L [extracellular] => ADP [cytosol] + Phosphate [cytosol] + H+ [cytosol] + gly-asp-L [cytosol] | several | 3.6.3.23 | (337330_._6_._peg_._1344 or 337330_._6_._peg_._639) or (337330_._6_._peg_._1342 or 337330_._6_._peg_._637) or (337330_._6_._peg_._1343 or 337330_._6_._peg_._638) or (337330_._6_._peg_._1016 or 337330_._6_._peg_._1340 or 337330_._6_._peg_._2032 or 337330_._6_._peg_._2053 or 337330_._6_._peg_._2110 or 337330_._6_._peg_._2111 or 337330_._6_._peg_._537 or 337330_._6_._peg_._635) | -
cytochrome oxidase bd (menaquinol-8: 2 protons) | 0.5 O2 [cytosol] + 2 H+ [cytosol] + Menaquinol 8 [cytosol] => H2O [cytosol] + 2 H+ [extracellular] + Menaquinone 8 [cytosol] | several | - | 337330_._6_._peg_._2380 or 337330_._6_._peg_._2379 | -
monosaccharide-transporting ATPase | H2O [cytosol] + ATP [cytosol] + D-Ribose [extracellular] => ADP [cytosol] + Phosphate [cytosol] + H+ [cytosol] + D-Ribose [cytosol] | several | 3.6.3.17 | 337330_._6_._peg_._1954 | -
Hypoxanthine ion-coupled transport | H+ [extracellular] + HYXN [extracellular] <=> H+ [cytosol] + HYXN [cytosol] | several | - | 337330_._6_._peg_._196 or 337330_._6_._peg_._691 | -
Crotono-betaine ABC transport | H2O [cytosol] + ATP [cytosol] + crotonobetaine [extracellular] => ADP [cytosol] + Phosphate [cytosol] + H+ [cytosol] + crotonobetaine [cytosol] | several | - | (337330_._6_._peg_._2958 or 337330_._6_._peg_._90) and (337330_._6_._peg_._2959 or 337330_._6_._peg_._90) and (337330_._6_._peg_._2960 or 337330_._6_._peg_._91) | -
Dipeptide transport via ABC system (gly-pro-L) | H2O [cytosol] + ATP [cytosol] + gly-pro-L [extracellular] => ADP [cytosol] + Phosphate [cytosol] + H+ [cytosol] + gly-pro-L [cytosol] | several | 3.A.1.5.- | (337330_._6_._peg_._1344 or 337330_._6_._peg_._639) or (337330_._6_._peg_._1342 or 337330_._6_._peg_._637) or (337330_._6_._peg_._1343 or 337330_._6_._peg_._638) or (337330_._6_._peg_._1016 or 337330_._6_._peg_._1340 or 337330_._6_._peg_._2032 or 337330_._6_._peg_._2053 or 337330_._6_._peg_._2110 or 337330_._6_._peg_._2111 or 337330_._6_._peg_._537 or 337330_._6_._peg_._635) | -
Gly-Leu ABC transporters | H2O [cytosol] + ATP [cytosol] + Gly-Leu [extracellular] => ADP [cytosol] + Phosphate [cytosol] + H+ [cytosol] + Gly-Leu [cytosol] | several | 3.A.1.5.- | (337330_._6_._peg_._1344 or 337330_._6_._peg_._639) or (337330_._6_._peg_._1342 or 337330_._6_._peg_._637) or (337330_._6_._peg_._1343 or 337330_._6_._peg_._638) or (337330_._6_._peg_._1016 or 337330_._6_._peg_._1340 or 337330_._6_._peg_._2032 or 337330_._6_._peg_._2053 or 337330_._6_._peg_._2110 or 337330_._6_._peg_._2111 or 337330_._6_._peg_._537 or 337330_._6_._peg_._635) | -
Biotin ABC transporter | H2O [cytosol] + ATP [cytosol] + BIOT [extracellular] => ADP [cytosol] + Phosphate [cytosol] + H+ [cytosol] + BIOT [cytosol] | several | - | 337330_._6_._peg_._2647 | -
ABC-type manganese permease complex | H2O [cytosol] + ATP [cytosol] + Mn2+ [extracellular] => ADP [cytosol] + Phosphate [cytosol] + Mn2+ [cytosol] + H+ [cytosol] | several | 3.6.3.35, 3.A.1.15.-, 7.2.2.c | 337330_._6_._peg_._405 and 337330_._6_._peg_._406 and 337330_._6_._peg_._407 | -
O2 transport via diffusion | O2 [extracellular] <=> O2 [cytosol] | several | - | - | -
Dipeptide transport via ABC system (gly-glu) | H2O [cytosol] + ATP [cytosol] + gly-glu-L [extracellular] => ADP [cytosol] + Phosphate [cytosol] + H+ [cytosol] + gly-glu-L [cytosol] | several | - | (337330_._6_._peg_._1344 or 337330_._6_._peg_._639) or (337330_._6_._peg_._1342 or 337330_._6_._peg_._637) or (337330_._6_._peg_._1343 or 337330_._6_._peg_._638) or (337330_._6_._peg_._1016 or 337330_._6_._peg_._1340 or 337330_._6_._peg_._2032 or 337330_._6_._peg_._2053 or 337330_._6_._peg_._2110 or 337330_._6_._peg_._2111 or 337330_._6_._peg_._537 or 337330_._6_._peg_._635) | -
oligopeptide-transporting ATPase | H2O [cytosol] + ATP [cytosol] + Ala-Gln [extracellular] => ADP [cytosol] + Phosphate [cytosol] + H+ [cytosol] + Ala-Gln [cytosol] | several | 3.6.3.23, 3.A.1.5.- | (337330_._6_._peg_._1344 or 337330_._6_._peg_._639) or (337330_._6_._peg_._1342 or 337330_._6_._peg_._637) or (337330_._6_._peg_._1343 or 337330_._6_._peg_._638) or (337330_._6_._peg_._1016 or 337330_._6_._peg_._1340 or 337330_._6_._peg_._2032 or 337330_._6_._peg_._2053 or 337330_._6_._peg_._2110 or 337330_._6_._peg_._2111 or 337330_._6_._peg_._537 or 337330_._6_._peg_._635) | -
Uracil permease | H+ [extracellular] + Uracil [extracellular] <=> H+ [cytosol] + Uracil [cytosol] | several | 2.A.40.-.- | 337330_._6_._peg_._244 or 337330_._6_._peg_._2183 | -
ATP phosphohydrolase (polar-amino-acid-importing) | H2O [cytosol] + ATP [cytosol] + L-Glutamine [extracellular] => ADP [cytosol] + Phosphate [cytosol] + L-Glutamine [cytosol] + H+ [cytosol] | several | 3.6.3.21, 7.4.2.1 | 337330_._6_._peg_._172 | -
Dipeptide transport via ABC system (met-ala) | H2O [cytosol] + ATP [cytosol] + met-L-ala-L [extracellular] => ADP [cytosol] + Phosphate [cytosol] + H+ [cytosol] + met-L-ala-L [cytosol] | several | 3.A.1.5.- | (337330_._6_._peg_._1344 or 337330_._6_._peg_._639) or (337330_._6_._peg_._1342 or 337330_._6_._peg_._637) or (337330_._6_._peg_._1343 or 337330_._6_._peg_._638) or (337330_._6_._peg_._1016 or 337330_._6_._peg_._1340 or 337330_._6_._peg_._2032 or 337330_._6_._peg_._2053 or 337330_._6_._peg_._2110 or 337330_._6_._peg_._2111 or 337330_._6_._peg_._537 or 337330_._6_._peg_._635) | -
Dipeptide transport via ABC system (gly-asn) | H2O [cytosol] + ATP [cytosol] + gly-asn-L [extracellular] => ADP [cytosol] + Phosphate [cytosol] + H+ [cytosol] + gly-asn-L [cytosol] | several | 3.A.1.5.- | (337330_._6_._peg_._1344 or 337330_._6_._peg_._639) or (337330_._6_._peg_._1342 or 337330_._6_._peg_._637) or (337330_._6_._peg_._1343 or 337330_._6_._peg_._638) or (337330_._6_._peg_._1016 or 337330_._6_._peg_._1340 or 337330_._6_._peg_._2032 or 337330_._6_._peg_._2053 or 337330_._6_._peg_._2110 or 337330_._6_._peg_._2111 or 337330_._6_._peg_._537 or 337330_._6_._peg_._635) | -
Potassium uptake | K+ [extracellular] <=> K+ [cytosol] | several | 1.A.1.-.- | 337330_._6_._peg_._2759 | -
oligopeptide-transporting ATPase | H2O [cytosol] + ATP [cytosol] + Ala-His [extracellular] => ADP [cytosol] + Phosphate [cytosol] + H+ [cytosol] + Ala-His [cytosol] | several | 3.6.3.23, 3.A.1.5.- | (337330_._6_._peg_._1344 or 337330_._6_._peg_._639) or (337330_._6_._peg_._1342 or 337330_._6_._peg_._637) or (337330_._6_._peg_._1343 or 337330_._6_._peg_._638) or (337330_._6_._peg_._1016 or 337330_._6_._peg_._1340 or 337330_._6_._peg_._2032 or 337330_._6_._peg_._2053 or 337330_._6_._peg_._2110 or 337330_._6_._peg_._2111 or 337330_._6_._peg_._537 or 337330_._6_._peg_._635) | -
thiamine transport via ABC system | H2O [cytosol] + ATP [cytosol] + Thiamin [extracellular] => ADP [cytosol] + Phosphate [cytosol] + H+ [cytosol] + Thiamin [cytosol] | several | 7.6.2.p | 337330_._6_._peg_._2322 and 337330_._6_._peg_._2323 | -
Myo-inositol transporter 1 | H+ [extracellular] + L-Inositol [extracellular] <=> H+ [cytosol] + L-Inositol [cytosol] | several | - | 337330_._6_._peg_._476 | -
CO2 transporter via diffusion | CO2 [extracellular] <=> CO2 [cytosol] | several | - | - | -
L-tryptophan transport in via proton symport | L-Tryptophan [extracellular] + H+ [extracellular] => L-Tryptophan [cytosol] + H+ [cytosol] | several | 2.A.3.1.- | - | -
ATP-dependent permease AUS1 | Lanosterol [extracellular] => Lanosterol [cytosol] | several | - | - | -
Pantothenate sodium symporter | PAN [extracellular] + Na+ [extracellular] => PAN [cytosol] + Na+ [cytosol] | several | - | - | -
Octadecanoate transport via proton symport | H+ [extracellular] + ocdca [extracellular] => H+ [cytosol] + ocdca [cytosol] | several | - | - | -
nonpolar-amino-acid-transporting ATPase | H2O [cytosol] + ATP [cytosol] + L-Isoleucine [extracellular] => ADP [cytosol] + Phosphate [cytosol] + H+ [cytosol] + L-Isoleucine [cytosol] | several | 3.6.3.22 | - | -
calcium transport in/out via proton antiporter | Ca2+ [extracellular] + H+ [cytosol] => Ca2+ [cytosol] + H+ [extracellular] | several | 2.A.19.-.- | - | -
NMN permease | Nicotinamide ribonucleotide [extracellular] => Nicotinamide ribonucleotide [cytosol] | several | - | - | -
spermidine transport via ABC system | H2O [cytosol] + ATP [cytosol] + Spermidine [extracellular] => ADP [cytosol] + Phosphate [cytosol] + H+ [cytosol] + Spermidine [cytosol] | several | 3.6.3.31 | - | -
folate transport via proton simport | H+ [extracellular] + Folate [extracellular] => H+ [cytosol] + Folate [cytosol] | several | - | - | -
nonpolar-amino-acid-transporting ATPase | H2O [cytosol] + ATP [cytosol] + L-Valine [extracellular] => ADP [cytosol] + Phosphate [cytosol] + H+ [cytosol] + L-Valine [cytosol] | several | 3.6.3.22 | - | -
chlorideion transport out via diffusion | Cl- [extracellular] => Cl- [cytosol] | several | - | - | -
Menaquinone transport | Menaquinone 7 [extracellular] => Menaquinone 7 [cytosol] | several | - | - | -
sulfate transport in via proton symport | Sulfate [extracellular] + H+ [extracellular] => Sulfate [cytosol] + H+ [cytosol] | several | 2.A.53.-.- | - | -
Heme transport via ABC system | H2O [cytosol] + ATP [cytosol] + Heme [extracellular] => ADP [cytosol] + Phosphate [cytosol] + Heme [cytosol] + H+ [cytosol] | several | - | - | -
Copper transport via ABC system | H2O [cytosol] + ATP [cytosol] + Cu2+ [extracellular] => ADP [cytosol] + Phosphate [cytosol] + Cu2+ [cytosol] + H+ [cytosol] | several | - | 337330_._6_._peg_._1311 or 337330_._6_._peg_._252 or 337330_._6_._peg_._282 | -
Copper-transporting ATPase | H2O [cytosol] + ATP [cytosol] + Cu2+ [cytosol] => ADP [cytosol] + Phosphate [cytosol] + Cu2+ [extracellular] + H+ [cytosol] | several | 3.6.3.-, 3.6.3.4, 3.A.3.-.- | 337330_._6_._peg_._1311 or 337330_._6_._peg_._252 or 337330_._6_._peg_._282 | -
Mg2+-importing ATPase | H2O [cytosol] + ATP [cytosol] + Mg [extracellular] => ADP [cytosol] + Phosphate [cytosol] + H+ [cytosol] + Mg [cytosol] | several | 3.6.3.2, 7.2.2.m | - | -
magnesium transport in/out via permease (no H+) | Mg [cytosol] <=> Mg [extracellular] | several | 1.A.35.-.- | 337330_._6_._peg_._1432 or 337330_._6_._peg_._3170 | -

Subsystem: Transport